One subsystem of AGORA2 Clostridioides difficile 70 100 2010, a genome-scale metabolic model of Clostridioides difficile 70 100 2010, version 2.01: 4 reactions and 5 genes.

1. D-2,3-Dikety 4-deoxy-epi-inisitol dehydratase, EC 3.7.1.22
   D-2,3-Diketo 4-deoxy-epi-inositol + H2O -> 5-Deoxy glucuronic acid + H+  (cytosol)
   Genes: HMPREF9945_RS08380
   MetaNetX MNXR75503

2. ATP:1D-Myo-Inositol-1, 3, 4, 6-Tetrakisphosphate 5-Phosphotransferase, EC 2.7.1.140
   ATP + myo-inositol 1,3,4,6-tetrakisphosphate(8-) -> ADP + H+ + myo-inositol 1,3,4,5,6-pentakisphosphate(10-)  (cytosol)
   Genes: HMPREF9945_RS08240
   Rhea 12720; KEGG R03478

3. myo-Inositol-hexakisphosphate 6-phosphohydrolase
   H2O + myo-inositol hexakisphosphate(12-) <-> myo-inositol 1,3,4,5,6-pentakisphosphate(10-) + phosphate  (cytosol)
   Genes: HMPREF9945_RS12385 or HMPREF9945_RS09540

4. ATP:1-phosphatidyl-1D-myo-inositol-4-phosphate 5-phosphotransferase
   ATP + 1-phosphatidyl-1D-myo-inositol 4-phosphate(3-) <-> ADP + H+ + phosphatidylinositol 4,5-bisphosphate  (cytosol)
   Genes: KNZ77_RS09090

Genes: HMPREF9945_RS08380, HMPREF9945_RS08240, HMPREF9945_RS12385, HMPREF9945_RS09540, KNZ77_RS09090

Subsystem: Inositol phosphate metabolism